One subsystem of RAW264_7_v2 (chebaleksandr/MACROPHAGE_BI_2018), a genome-scale metabolic model of Mus musculus: 16 reactions and 26 genes.

reaction | equation | compartment | EC | gene rule | PMID
ATP-Citrate lyase | ATP + Citrate + Coenzyme A → Acetyl-CoA + ADP + Oxaloacetate + Phosphate | cytoplasm | 2.3.3.8, 4.1.3.6 | (Acly) or (Acly) | -
Malate dehydrogenase | L-Malate + Nicotinamide adenine dinucleotide ⇌ H+ + Nicotinamide adenine dinucleotide - reduced + Oxaloacetate | cytoplasm | 1.1.1.299, 1.1.1.37 | (Mdh1b) or (Mdh1) | -
Aconitate hydratase | Citrate ⇌ Isocitrate | cytoplasm | 4.2.1.3 | (Ireb2) or (Aco1) | -
ICDHy | Isocitrate + Nicotinamide adenine dinucleotide phosphate → 2-Oxoglutarate + CO2 + Nicotinamide adenine dinucleotide phosphate - reduced | cytoplasm | - | Idh1 | -
Citrate lyase | Citrate → Acetate + Oxaloacetate | cytoplasm | 4.1.3.6 | (Clybl) or (Clybl) | -
Fumarase | Fumarate + H2O ⇌ L-Malate | cytoplasm | 4.2.1.2 | Fh1 | -
Succinate dehydrogenase | Ubiquinone-10 + Succinate ⇌ Fumarate + Ubiquinol-10 | mitochondrion | 1.3.5.1 | Sdha and Sdhd and Sdhc and Sdhb | -
Fumarase  mitochondrial | Fumarate + H2O ⇌ L-Malate | mitochondrion | 4.2.1.2 | Fh1 | -
Malate dehydrogenase  mitochondrial | L-Malate + Nicotinamide adenine dinucleotide ⇌ H+ + Nicotinamide adenine dinucleotide - reduced + Oxaloacetate | mitochondrion | 1.1.1.299, 1.1.1.37 | Mdh2 | -
Citrate synthase | Acetyl-CoA + H2O + Oxaloacetate → Citrate + Coenzyme A + H+ | mitochondrion | 2.3.3.1, 2.3.3.16, 2.3.3.3 | (Cs) or (Cs) | -
Aconitate hydratase | Citrate ⇌ Isocitrate | mitochondrion | 4.2.1.3 | Aco2 | -
Isocitrate dehydrogenase  NAD | Isocitrate + Nicotinamide adenine dinucleotide → 2-Oxoglutarate + CO2 + Nicotinamide adenine dinucleotide - reduced | mitochondrion | 1.1.1.286, 1.1.1.41 | (Idh3g and Idh3b and Idh3a) or (Idh3b and Idh3g and Idh3a) or (Idh3b and Idh3g and Idh3a) or (Idh3b and Idh3g and Idh3a) or (Idh3g and Idh3a and Idh3b) or (Idh3g and Idh3a and Idh3b) | -
2-oxoglutarate dehydrogenase | 2-Oxoglutarate + Coenzyme A + Nicotinamide adenine dinucleotide → CO2 + Nicotinamide adenine dinucleotide - reduced + Succinyl-CoA | mitochondrion | 1.2.1.52, 1.2.4.2, 1.8.1.4 | (Ogdh) and (Dld and Pdhx) and (Dlst) or (Ogdh) and (Dld and Pdhx) and (Dlst) | -
Succinyl-CoA ligase (GDP-forming) | Coenzyme A + GTP + Succinate ⇌ GDP + Phosphate + Succinyl-CoA | mitochondrion | 6.2.1.4 | Suclg1 and Suclg2 | -
Succinate  CoA ligase  ADP forming | ATP + Coenzyme A + Succinate ⇌ ADP + Phosphate + Succinyl-CoA | mitochondrion | 6.2.1.5 | Suclg1 and Sucla2 | -
ICDHyrm | Isocitrate + Nicotinamide adenine dinucleotide phosphate ⇌ 2-Oxoglutarate + CO2 + Nicotinamide adenine dinucleotide phosphate - reduced | mitochondrion | - | Idh2 | -

Genes: Acly, Ireb2, Aco1, Aco2, Ogdh, Dld, Pdhx, Dlst, Clybl, Cs, Fh1, Idh3g, Idh3b, Idh3a, Idh1, Idh2, Mdh1b, Mdh1, Mdh2, Sdha, Sdhd, Sdhc, Sdhb, Suclg1, Suclg2, Sucla2

Subsystem: Citric Acid Cycle